SRR9205598.asm1 (Gibbons-Lab/2021_microbiome_course_data): Transport, Outer Membrane Porin
Organism: an organism or community that the file does not name
88 reactions and 5 genes.
The model file names no subsystems; reactions are grouped by the subsystem or pathway that their identifiers have in BiGG, VMH, KEGG or MetaCyc, so a group may be only a fragment of its pathway.

1. (R)-Propane-1,2-diol transport via diffusion (extracellular to periplasm) (12PPDRtex)
   (R)-Propane-1,2-diol [extracellular space] ⇌ (R)-Propane-1,2-diol [periplasm]
   MetaNetX MNXR94683

2. 3AMP transport via diffusion (extracellular to periplasm) (3AMPtex)
   3 AMP [extracellular space] ⇌ 3 AMP [periplasm]
   MetaNetX MNXR94857

3. 3CMP transport via diffusion (extracellular to periplasm) (3CMPtex)
   3 CMP [extracellular space] ⇌ 3 CMP [periplasm]
   MetaNetX MNXR94861

4. 3GMP transport via diffusion (extracellular to periplasm) (3GMPtex)
   Guanosine 3 phosphate [extracellular space] ⇌ Guanosine 3 phosphate [periplasm]
   MetaNetX MNXR94868

5. LalaDgluMdap (tripeptide) transport via diffusion (extracellular to periplasm) (3PEPTtex)
   L-alanine-D-glutamate-meso-2,6-diaminoheptanedioate [extracellular space] ⇌ L-alanine-D-glutamate-meso-2,6-diaminoheptanedioate [periplasm]
   MetaNetX MNXR94971

6. 3UMP transport via diffusion (extracellular to periplasm) (3UMPtex)
   3 UMP [extracellular space] ⇌ 3 UMP [periplasm]
   MetaNetX MNXR94983

7. N-Acetyl-D-glucosamine transport via diffusion (extracellular to periplasm) (ACGAtex)
   N-Acetyl-D-glucosamine [extracellular space] ⇌ N-Acetyl-D-glucosamine [periplasm]
   MetaNetX MNXR95252

8. Adenine transport via diffusion (extracellular to periplasm) (ADEtex)
   Adenine [extracellular space] ⇌ Adenine [periplasm]
   MetaNetX MNXR95445

9. AEP transport via diffusion extracellular to periplasm (AEPtex)
   2-Aminoethylphosphonate [extracellular space] ⇌ 2-Aminoethylphosphonate [periplasm]
   MetaNetX MNXR95499

10. D-alanyl-D-alanine (DalaDala) transport via diffusion (extracellular to periplasm) (ALAALAtex)
   D-Alanyl-D-alanine [extracellular space] ⇌ D-Alanyl-D-alanine [periplasm]
   MetaNetX MNXR95679

11. L-alanine transport via diffusion (extracellular to periplasm) (ALAtex)
   L-Alanine [extracellular space] ⇌ L-Alanine [periplasm]
   MetaNetX MNXR95706

12. L-arginine transport via diffusion (extracellular to periplasm) (ARGtex)
   L-Arginine [extracellular space] ⇌ L-Arginine [periplasm]
   Rhea 32143, 32144; MetaNetX MNXR95951

13. L-asparagine transport via diffusion (extracellular to periplasm) (ASNtex)
   L-Asparagine [extracellular space] ⇌ L-Asparagine [periplasm]
   MetaNetX MNXR96069

14. Butyrate transport via diffusion (extracellular to periplasm) (BUTtex)
   Butyrate (n-C4:0) [extracellular space] ⇌ Butyrate (n-C4:0) [periplasm]
   MetaNetX MNXR96352

15. Cadmium (Cd+2) transport via diffusion (extracellular to periplasm) (CD2tex)
   Cadmium [extracellular space] ⇌ Cadmium [periplasm]
   Rhea 28707, 28708; MetaNetX MNXR96499

16. Choline transport via diffusion (extracellular to periplasm) (CHLtex)
   Choline [extracellular space] ⇌ Choline [periplasm]
   Rhea 32751, 32752; MetaNetX MNXR96693

17. Cellobiose transport transport via diffusion extracellular to periplasm (CLBtex)
   Cellobiose [extracellular space] ⇌ Cellobiose [periplasm]
   MetaNetX MNXR96760

18. Chloramphenicol transport via diffusion (extracellular to periplasm) (CMtex)
   Chloramphenicol [extracellular space] ⇌ Chloramphenicol [periplasm]
   Rhea 35287, 35288; MetaNetX MNXR96808

19. CO2 transport via diffusion (extracellular to periplasm) (CO2tex)
   CO2 [extracellular space] ⇌ CO2 [periplasm]
   Genes: none (spontaneous)
   MetaNetX MNXR96810

20. L-carnitine transport via diffusion (extracellular to periplasm) (CRNtex)
   L-Carnitine [extracellular space] ⇌ L-Carnitine [periplasm]
   Rhea 34959, 34960; MetaNetX MNXR96906

21. Cyanide transport via diffusion (extracellular to periplasm) (CYANtex)
   Hydrogen cyanide [extracellular space] ⇌ Hydrogen cyanide [periplasm]
   MetaNetX MNXR96957

22. DAMP transport via diffusion (extracellular to periplasm) (DAMPtex)
   DAMP [extracellular space] ⇌ DAMP [periplasm]
   MetaNetX MNXR97136

23. Decanoate transport via diffusion (extracellular to periplasm) (DCAtex)
   Decanoate (n-C10:0) [extracellular space] ⇌ Decanoate (n-C10:0) [periplasm]
   MetaNetX MNXR97181

24. DCMP transport via diffusion (extracellular to periplasm) (DCMPtex)
   DCMP [extracellular space] ⇌ DCMP [periplasm]
   MetaNetX MNXR97186

25. DGMP transport via diffusion (extracellular to periplasm) (DGMPtex)
   DGMP [extracellular space] ⇌ DGMP [periplasm]
   MetaNetX MNXR97322

26. DIMP transport via diffusion (extracellular to periplasm) (DIMPtex)
   DIMP C10H12N4O7P [extracellular space] ⇌ DIMP C10H12N4O7P [periplasm]
   MetaNetX MNXR97463

27. Doxorubicin transport via diffusion (extracellular to periplasm) (DOXRBCNtex)
   Doxorubicin [extracellular space] ⇌ Doxorubicin [periplasm]
   Rhea 35079, 35080; MetaNetX MNXR97760

28. Deoxyribose transport via diffusion extracellular to periplasm (DRIBtex)
   Deoxyribose [extracellular space] ⇌ Deoxyribose [periplasm]
   MetaNetX MNXR97783

29. DTMP transport via diffusion (extracellular to periplasm) (DTMPtex)
   DTMP [extracellular space] ⇌ DTMP [periplasm]
   MetaNetX MNXR97806

30. DUMP transport via diffusion (extracellular to periplasm) (DUMPtex)
   DUMP [extracellular space] ⇌ DUMP [periplasm]
   MetaNetX MNXR97813

31. D-lactate transport via diffusion (extracellular to periplasm) (D_LACtex)
   D-Lactate [extracellular space] ⇌ D-Lactate [periplasm]
   MetaNetX MNXR97840

32. Iron (II) transport via diffusion (extracellular to periplasm) (FE2tex)
   Fe2+ [extracellular space] ⇌ Fe2+ [periplasm]
   Genes: k141_117_226
   Rhea 28486, 28487; MetaNetX MNXR99505

33. D-fructose transport via diffusion (extracellular to periplasm) (FRUtex)
   D-Fructose [extracellular space] ⇌ D-Fructose [periplasm]
   MetaNetX MNXR99663

34. L-fucose transport via diffusion (extracellular to periplasm) (FUCtex)
   L-Fucose [extracellular space] ⇌ L-Fucose [periplasm]
   MetaNetX MNXR99704

35. Fusidic acid transport via diffusion (extracellular to periplasm) (FUSAtex)
   Fusidic acid [extracellular space] ⇌ Fusidic acid [periplasm]
   Rhea 35103, 35104; MetaNetX MNXR99717

36. Beta D-galactose transport via diffusion (extracellular to periplasm) (GALBDtex)
   Beta D-Galactose [extracellular space] ⇌ Beta D-Galactose [periplasm]
   MetaNetX MNXR99953

37. D-galactarte transport via diffusion (extracellular to periplasm) (GALCTtex)
   D-Galactarate [extracellular space] ⇌ D-Galactarate [periplasm]
   Rhea 28478, 28479; MetaNetX MNXR99963

38. D-glucuronat transport via diffusion (extracellular to periplasm) (GLCURtex)
   D-Glucuronate [extracellular space] ⇌ D-Glucuronate [periplasm]
   MetaNetX MNXR100235

39. L-glutamine transport via diffusion (extracellular to periplasm) (GLNtex)
   L-Glutamine [extracellular space] ⇌ L-Glutamine [periplasm]
   MetaNetX MNXR100259

40. L-glutamate transport via diffusion (extracellular to periplasm) (GLUtex)
   L-Glutamate [extracellular space] ⇌ L-Glutamate [periplasm]
   MetaNetX MNXR100301

41. Glycine betaine transport via diffusion (extracellular to periplasm) (GLYBtex)
   Glycine betaine [extracellular space] ⇌ Glycine betaine [periplasm]
   Rhea 28943, 28944; MetaNetX MNXR100317

42. Glycerol-2-phosphate transport via diffusion (extracellular to periplasm) (GLYC2Ptex)
   Glycerol 2-phosphate [extracellular space] ⇌ Glycerol 2-phosphate [periplasm]
   MetaNetX MNXR100319

43. Glycolate transport via diffusion (extracellular to periplasm) (GLYCLTtex)
   Glycolate [extracellular space] ⇌ Glycolate [periplasm]
   Rhea 29447, 29448; MetaNetX MNXR100333

44. Hydrogen peroxide transport via diffusion (external) (H2O2tex)
   Hydrogen peroxide [extracellular space] ⇌ Hydrogen peroxide [periplasm]
   Genes: none (spontaneous)
   MetaNetX MNXR98640

45. H2O transport via diffusion (extracellular to periplasm) (H2Otex)
   H2O [extracellular space] ⇌ H2O [periplasm]
   Genes: none (spontaneous)
   Rhea 29667, 29668; MetaNetX MNXR98641

46. H2s transport via diffusion (extracellular to periplasm) (H2Stex)
   Hydrogen sulfide [extracellular space] ⇌ Hydrogen sulfide [periplasm]
   MetaNetX MNXR100494

47. Hydrogen transport via diffusion (extracellular to periplasm) (H2tex)
   Hydrogen [extracellular space] ⇌ Hydrogen [periplasm]
   Genes: k141_167_1 and k141_167_3
   MetaNetX MNXR100495

48. L-histidine transport via diffusion (extracellular to periplasm) (HIStex)
   L-Histidine [extracellular space] ⇌ L-Histidine [periplasm]
   MetaNetX MNXR100649

49. Hexanoate transport via diffusion (extracellular to periplasm) (HXAtex)
   Hexanoate (n-C6:0) [extracellular space] ⇌ Hexanoate (n-C6:0) [periplasm]
   MetaNetX MNXR100750

50. L-isoleucine transport via diffusion (extracellular to periplasm) (ILEtex)
   L-Isoleucine [extracellular space] ⇌ L-Isoleucine [periplasm]
   MetaNetX MNXR100824

51. Indole transport via diffusion (extracellular to periplasm) (INDOLEtex)
   Indole [extracellular space] ⇌ Indole [periplasm]
   MetaNetX MNXR100836

52. L-alanyl-D-glutamate transport via diffusion (extracellular to periplasm) (LALADGLUtex)
   L-alanine-D-glutamate [extracellular space] ⇌ L-alanine-D-glutamate [periplasm]
   Rhea 35127, 35128; MetaNetX MNXR101003

53. L-alanyl-L-glutamate transport via diffusion (extracellular to periplasm) (LALALGLUtex)
   L-alanine-L-glutamate [extracellular space] ⇌ L-alanine-L-glutamate [periplasm]
   Rhea 35135, 35136; MetaNetX MNXR101005

54. L-leucine transport via diffusion (extracellular to periplasm) (LEUtex)
   L-Leucine [extracellular space] ⇌ L-Leucine [periplasm]
   MetaNetX MNXR101057

55. L-Lyxose transport via diffusion (extracellular to periplasm) (LYXtex)
   L-Lyxose [extracellular space] ⇌ L-Lyxose [periplasm]
   MetaNetX MNXR101272

56. L-lactate transport via diffusion (extracellular to periplasm) (L_LACtex)
   L-Lactate [extracellular space] ⇌ L-Lactate [periplasm]
   Rhea 34987, 34988; MetaNetX MNXR100999

57. D-mannose transport via diffusion (extracellular to periplasm) (MANtex)
   D-Mannose [extracellular space] ⇌ D-Mannose [periplasm]
   MetaNetX MNXR101402

58. Methanol transport via diffusion (extracellular to periplasm) (MEOHtex)
   Methanol [extracellular space] ⇌ Methanol [periplasm]
   Genes: none (spontaneous)
   Rhea 34871, 34872; MetaNetX MNXR101464

59. L-methionine transport via diffusion (extracellular to periplasm) (METtex)
   L-Methionine [extracellular space] ⇌ L-Methionine [periplasm]
   MetaNetX MNXR101493

60. Magnesium (Mg+2) transport via diffusion (extracellular to periplasm) (MG2tex)
   Magnesium [extracellular space] ⇌ Magnesium [periplasm]
   Genes: k141_113_30
   Rhea 29827, 29828; MetaNetX MNXR101507

61. Ammonia transport via diffusion (extracellular to periplasm) (NH4tex)
   Ammonium [extracellular space] ⇌ Ammonium [periplasm]
   Genes: none (spontaneous)
   Rhea 28747, 28748; MetaNetX MNXR101950

62. Nitrite transport via diffusion (extracellular to periplasm) (NO2tex)
   Nitrite [extracellular space] ⇌ Nitrite [periplasm]
   Rhea 28983, 28984; MetaNetX MNXR101912

63. Nitrate transport via diffusion (extracellular to periplasm) (NO3tex)
   Nitrate [extracellular space] ⇌ Nitrate [periplasm]
   Rhea 34923, 34924; MetaNetX MNXR101992

64. Oxygen transport via diffusion (extracellular to periplasm) (O2tex)
   O2 [extracellular space] ⇌ O2 [periplasm]
   Genes: none (spontaneous)
   MetaNetX MNXR102090

65. Octanoate transport via diffusion (extracellular to periplasm) (OCTAtex)
   Octanoate (n-C8:0) [extracellular space] ⇌ Octanoate (n-C8:0) [periplasm]
   Rhea 29759, 29760; MetaNetX MNXR99126

66. Phenethylacetaldehyde transport via diffusion (extracellular to periplasm) (PACALDtex)
   Phenylacetaldehyde [extracellular space] ⇌ Phenylacetaldehyde [periplasm]
   MetaNetX MNXR102312

67. Phenethylamine transport via diffusion (extracellular to periplasm) (PEAMNtex)
   Phenethylamine [extracellular space] ⇌ Phenethylamine [periplasm]
   Rhea 29743, 29744; MetaNetX MNXR102462

68. L-Prolinylglycine transport via diffusion (extracellular to periplasm) (PROGLYtex)
   L-Prolinylglycine [extracellular space] ⇌ L-Prolinylglycine [periplasm]
   MetaNetX MNXR103191

69. L-proline transport via diffusion (extracellular to periplasm) (PROtex)
   L-Proline [extracellular space] ⇌ L-Proline [periplasm]
   MetaNetX MNXR103213

70. Phospho-L-serine transport via diffusion (extracellular to periplasm) (PSERtex)
   O-Phospho-L-serine [extracellular space] ⇌ O-Phospho-L-serine [periplasm]
   MetaNetX MNXR103246

71. Ribose 5-phosphate transport via diffusion (extracellular to periplasm) (R5Ptex)
   Alpha-D-Ribose 5-phosphate [extracellular space] ⇌ Alpha-D-Ribose 5-phosphate [periplasm]
   MetaNetX MNXR103411

72. L-rhamnose transport via diffusion (extracellular to periplasm) (RMNtex)
   L-Rhamnose [extracellular space] ⇌ L-Rhamnose [periplasm]
   Rhea 34995, 34996; MetaNetX MNXR104042

73. Selenate transport via diffusion (extracellular to periplasm) (SELtex)
   Selenate [extracellular space] ⇌ Selenate [periplasm]
   Rhea 34887, 34888; MetaNetX MNXR104327

74. Selenite transport via diffusion (extracellular to periplasm) (SLNTtex)
   Selenite [extracellular space] ⇌ Selenite [periplasm]
   Rhea 34891, 34892; MetaNetX MNXR104325

75. Sulfite transport via diffusion (extracellular to periplasm) (SO3tex)
   Sulfite [extracellular space] ⇌ Sulfite [periplasm]
   MetaNetX MNXR104460

76. Sulfate transport via diffusion (extracellular to periplasm) (SO4tex)
   Sulfate [extracellular space] ⇌ Sulfate [periplasm]
   Genes: k141_100_12
   Rhea 34983, 34984; MetaNetX MNXR104469

77. Sucrose transport transport via diffusion (extracellular to periplasm) (SUCRtex)
   Sucrose [extracellular space] ⇌ Sucrose [periplasm]
   MetaNetX MNXR104641

78. Thiocyanate transport via diffusion (extracellular to periplasm) (TCYNTtex)
   Thiocyanate [extracellular space] ⇌ Thiocyanate [periplasm]
   MetaNetX MNXR104749

79. Phospho-L-threonine transport via diffusion (extracellular to periplasm) (THRPtex)
   L-Threonine O-3-phosphate [extracellular space] ⇌ L-Threonine O-3-phosphate [periplasm]
   MetaNetX MNXR104845

80. Trehalose transport via diffusion (extracellular to periplasm) (TREtex)
   Trehalose [extracellular space] ⇌ Trehalose [periplasm]
   Rhea 17629, 17630; MetaNetX MNXR104933

81. Thiosulfate transport via diffusion (extracellular to periplasm) (TSULtex)
   Thiosulfate [extracellular space] ⇌ Thiosulfate [periplasm]
   Rhea 32807, 32808; MetaNetX MNXR104966

82. Tetracycline transport via diffusion (extracellular to periplasm) (TTRCYCtex)
   Tetracycline [extracellular space] ⇌ Tetracycline [periplasm]
   Rhea 35239, 35240; MetaNetX MNXR104976

83. UDPglucose transport via diffusion (extracellular to periplasm) (UDPGtex)
   UDPglucose [extracellular space] ⇌ UDPglucose [periplasm]
   MetaNetX MNXR143086

84. Uracil transport via diffusion (extracellular to periplasm) (URAtex)
   Uracil [extracellular space] ⇌ Uracil [periplasm]
   Rhea 27318, 27319; MetaNetX MNXR105147

85. L-valine transport via diffusion (extracellular to periplasm) (VALtex)
   L-Valine [extracellular space] ⇌ L-Valine [periplasm]
   Rhea 29703, 29704; MetaNetX MNXR105190

86. Xanthine transport via diffusion (extracellular to periplasm) (XANtex)
   Xanthine [extracellular space] ⇌ Xanthine [periplasm]
   MetaNetX MNXR105226

87. XMP transport via diffusion (extracellular to periplasm) (XMPtex)
   Xanthosine 5'-phosphate [extracellular space] ⇌ Xanthosine 5'-phosphate [periplasm]
   MetaNetX MNXR105231

88. D-xylose transport via diffusion (extracellular to periplasm) (XYLtex)
   D-Xylose [extracellular space] ⇌ D-Xylose [periplasm]
   MetaNetX MNXR105270